A KEGG organism pathway
Organism: Listeria monocytogenes 08-5578 (serotype 1/2a) (Prokaryotes > Bacteria > Bacilli > Listeria)
Projected from a reference pathway through KEGG orthologs, so not all of it need apply to this organism.

[Genes]
* LM5578_1672: bifunctional preprotein translocase subunit SecD/SecF [K12257]
* secE (LM5578_0286): preprotein translocase subunit SecE [K03073]
* secG (LM5578_2647): preprotein translocase subunit SecG [K03075]
* secY (LM5578_0248): preprotein translocase subunit SecY [K03076]
* LM5578_1674: hypothetical protein [K03210]
* LM5578_0004: hypothetical protein [K03217]
* LM5578_1520: OxaA-like protein precursor [K03217]
* LM5578_0611: preprotein translocase subunit SecA [K03070; EC 7.4.2.8]
* secA (LM5578_2705): preprotein translocase subunit SecA [K03070; EC 7.4.2.8]
* LM5578_2005: hypothetical protein [K03110]
* ffh (LM5578_2003): hypothetical protein [K03106; EC 3.6.5.4]
* LM5578_0398: hypothetical protein [K03116]
* LM5578_0397: hypothetical protein [K03118]

Name of this pathway: Bacterial secretion system - Listeria monocytogenes 08-5578 (serotype 1/2a)
KEGG pathway lmn03070
Class: Environmental Information Processing > Membrane transport
